ThominisUnknown (maureencarey/paradigm): Cysteine Metabolism
Organism: an organism or community that the file does not name
4 reactions and 5 genes.
The model file names no subsystems; reactions are grouped by the subsystem or pathway that their identifiers have in BiGG, VMH, KEGG or MetaCyc, so a group may be only a fragment of its pathway.

- Cys Gly + H2O => L-Cysteine + Glycine in the cytoplasm. Alanyl aminopeptidase (cys-gly) (EC 3.4.11.1, 3.4.11.2, 3.4.13.18, 3.4.11.23, 3.4.13.-), encoded by THOM_0251-t26_1-p1 or THOM_2211-t26_1-p1. Rhea 28784, 28785; KEGG R00899; MetaNetX MNXR95828.
- ATP + GTP + H2O + Sulfate => Adenosine 5'-phosphosulfate + GDP + Phosphate + Diphosphate in the cytoplasm. Sulfate adenyltransferase (EC 2.7.7.4), encoded by THOM_0419-t26_1-p1. MetaNetX MNXR104241.
- Adenosine 5'-phosphosulfate + ATP => ADP + H+ + 3'-Phosphoadenylyl sulfate in the cytoplasm. Adenylyl-sulfate kinase (EC 2.7.1.25), encoded by THOM_0419-t26_1-p1. Rhea 24152, 24154; KEGG R00509; MetaNetX MNXR95159.
- Glutaredoxin (reduced) + 3'-Phosphoadenylyl sulfate => Glutaredoxin (oxidized) + 2 H+ + Adenosine 3',5'-bisphosphate + Sulfite in the cytoplasm. Phosphoadenylyl-sulfate reductase (glutaredoxin) (EC 1.8.4.8), encoded by THOM_0526-t26_1-p1 or THOM_1946-t26_1-p1. MetaNetX MNXR102377.